A KEGG organism pathway
Organism: Acinetobacter corruptisaponis (Prokaryotes > Bacteria > other Gammaproteobacteria > Acinetobacter)
Projected from a reference pathway through KEGG orthologs, so not all of it need apply to this organism.
Only part of this genome's gene assignments is listed here. (part 2 of 2)

Further reactions
- GTP <=> 2,5-Diamino-6-(5-phospho-D-ribosylamino)pyrimidin-4(3H)-one. GTP + 4 H2O <=> Formate + 2,5-Diamino-6-(5-phospho-D-ribosylamino)pyrimidin-4(3H)-one + 2 Orthophosphate (R00425, EC 3.5.4.25). Catalysed by GTP cyclohydrolase II: ribA (QLH32_12920); 3,4-dihydroxy 2-butanone 4-phosphate synthase / GTP cyclohydrolase II: ribBA (QLH32_11320).
- 2,5-Diamino-6-(5-phospho-D-ribosylamino)pyrimidin-4(3H)-one <=> 5-Amino-6-(5'-phosphoribosylamino)uracil. 2,5-Diamino-6-(5-phospho-D-ribosylamino)pyrimidin-4(3H)-one + H2O <=> 5-Amino-6-(5'-phosphoribosylamino)uracil + Ammonia (R03459, EC 3.5.4.26). Catalysed by diaminohydroxyphosphoribosylaminopyrimidine deaminase / 5-amino-6-(5-phosphoribosylamino)uracil reductase: ribD (QLH32_09710).
- 5-Amino-6-(5'-phosphoribosylamino)uracil <=> 5-Amino-6-(5'-phospho-D-ribitylamino)uracil. 5-Amino-6-(5'-phospho-D-ribitylamino)uracil + NADP+ <=> 5-Amino-6-(5'-phosphoribosylamino)uracil + NADPH + H+ (R03458, EC 1.1.1.193). Catalysed by diaminohydroxyphosphoribosylaminopyrimidine deaminase / 5-amino-6-(5-phosphoribosylamino)uracil reductase: ribD.
- D-Ribulose 5-phosphate <=> L-3,4-Dihydroxybutan-2-one 4-phosphate. D-Ribulose 5-phosphate <=> L-3,4-Dihydroxybutan-2-one 4-phosphate + Formate (R07281, EC 4.1.99.12). Catalysed by 3,4-dihydroxy 2-butanone 4-phosphate synthase: ribB (QLH32_15185); 3,4-dihydroxy 2-butanone 4-phosphate synthase / GTP cyclohydrolase II: ribBA.
- 5-Amino-6-(1-D-ribitylamino)uracil + L-3,4-Dihydroxybutan-2-one 4-phosphate <=> 6,7-Dimethyl-8-(D-ribityl)lumazine. 5-Amino-6-(1-D-ribitylamino)uracil + L-3,4-Dihydroxybutan-2-one 4-phosphate <=> 6,7-Dimethyl-8-(D-ribityl)lumazine + 2 H2O + Orthophosphate (R04457, EC 2.5.1.78). Catalysed by 6,7-dimethyl-8-ribityllumazine synthase: ribE (QLH32_11315).
- Demethylmenaquinol <=> Menaquinol. Demethylmenaquinol + S-Adenosyl-L-methionine <=> Menaquinol + S-Adenosyl-L-homocysteine (R09736, EC 2.1.1.163). Catalysed by demethylmenaquinone methyltransferase / 2-methoxy-6-polyprenyl-1,4-benzoquinol methylase: ubiE.
- D-Mannose 6-phosphate <=> D-Mannose 1-phosphate (R01818, EC 5.4.2.8). Catalysed by phosphomannomutase: QLH32_10425; phosphomannomutase / phosphoglucomutase: QLH32_15505.
- Anthraniloyl-CoA <=> 2-Methylquinolin-4-ol. Anthraniloyl-CoA + 2 Malonyl-CoA <=> 2-Methylquinolin-4-ol + 3 CO2 + 3 CoA (R12049, EC 2.3.1.-). Catalysed by acyl carrier protein: acpP (QLH32_15160), acpP (QLH32_15165).
- Indoleglycerol phosphate <=> Indole. Indoleglycerol phosphate <=> Indole + D-Glyceraldehyde 3-phosphate (R02340, EC 4.2.1.20). Catalysed by tryptophan synthase alpha chain: trpA.
- L-Methionine <=> S-Adenosyl-L-methionine. Orthophosphate + Diphosphate + S-Adenosyl-L-methionine <=> ATP + L-Methionine + H2O (R00177, EC 2.5.1.6). Catalysed by S-adenosylmethionine synthetase: metK (QLH32_02585).
- Prephenate <=> L-Arogenate. Oxaloacetate + L-Arogenate <=> L-Aspartate + Prephenate (R01731, EC 2.6.1.57). Catalysed by aromatic-amino-acid transaminase: QLH32_10420.
- L-Arogenate <=> L-Phenylalanine. L-Arogenate <=> L-Phenylalanine + H2O + CO2 (R00691, EC 4.2.1.51). Catalysed by chorismate mutase / prephenate dehydratase: pheA.
- O-Acetyl-L-serine + Hydrogen sulfide <=> L-Cysteine. O-Acetyl-L-serine + Hydrogen sulfide <=> L-Cysteine + Acetate (R00897, EC 2.5.1.47). Catalysed by cysteine synthase: cysK (QLH32_09890).
- L-Glutamate + L-Cysteine => gamma-L-Glutamyl-L-cysteine. ATP + L-Glutamate + L-Cysteine <=> ADP + Orthophosphate + gamma-L-Glutamyl-L-cysteine (R00894, EC 6.3.2.2). Catalysed by glutamate---cysteine ligase: gshA (QLH32_11455).
- trans,trans-Farnesyl diphosphate <=> di-trans,poly-cis-Undecaprenyl diphosphate. trans,trans-Farnesyl diphosphate + 8 Isopentenyl diphosphate <=> di-trans,poly-cis-Undecaprenyl diphosphate + 8 Diphosphate (R06447, EC 2.5.1.31). Catalysed by undecaprenyl diphosphate synthase: uppS (QLH32_01995).
- Acyl-carrier protein + Malonyl-CoA <=> Malonyl-[acyl-carrier protein]. Malonyl-CoA + Acyl-carrier protein <=> CoA + Malonyl-[acyl-carrier protein] (R01626, EC 2.3.1.39). Catalysed by [acyl-carrier-protein] S-malonyltransferase: fabD (QLH32_15150).
- Acetyl-CoA <=> Malonyl-CoA. ATP + Acetyl-CoA + HCO3- <=> ADP + Orthophosphate + Malonyl-CoA (R00742, EC 6.4.1.2). Catalysed by acetyl-CoA carboxylase, biotin carboxylase subunit: accC (QLH32_02210); acetyl-CoA carboxylase carboxyl transferase subunit beta: accD (QLH32_07715); acetyl-CoA carboxylase biotin carboxyl carrier protein: accB (QLH32_02205).
- Acetaldehyde <=> Acetate. Acetaldehyde + NAD+ + H2O <=> Acetate + NADH + H+ (R00710, EC 1.2.1.3). Catalysed by aldehyde dehydrogenase (NAD+): QLH32_00365.
- Acetate <=> Acetyl-CoA. ATP + Acetate + CoA <=> AMP + Diphosphate + Acetyl-CoA (R00235, EC 6.2.1.1). Catalysed by acetyl-CoA synthetase: acs (QLH32_11745).
- Propanoyl-CoA + Acetyl-CoA <=> 2-Methylacetoacetyl-CoA. Propanoyl-CoA + Acetyl-CoA <=> CoA + 2-Methylacetoacetyl-CoA (R00927, EC 2.3.1.16). Catalysed by acetyl-CoA acyltransferase: fadA.
- Acetaldehyde <=> Acetate. Acetaldehyde + NADP+ + H2O <=> Acetate + NADPH + H+ (R00711, EC 1.2.1.-). Catalysed by aldehyde dehydrogenase: QLH32_09055.
- Malonyl-CoA <=> Dodecanoyl-[acyl-carrier protein]. Malonyl-CoA + Acetyl-CoA <=> Dodecanoyl-[acyl-carrier protein] (R11671). Catalysed by [acyl-carrier-protein] S-malonyltransferase: fabD.
- Pyruvate <=> Acetyl-CoA. Pyruvate + CoA + NAD+ <=> Acetyl-CoA + CO2 + NADH + H+ (R00209, EC 1.2.1.104). Catalysed by pyruvate dehydrogenase E1 component: aceE (QLH32_11655); dihydrolipoyl dehydrogenase: lpdA.
- L-Tyrosine <=> 3-(4-Hydroxyphenyl)pyruvate. L-Tyrosine + 2-Oxoglutarate <=> 3-(4-Hydroxyphenyl)pyruvate + L-Glutamate (R00734, EC 2.6.1.57, 2.6.1.9). Catalysed by histidinol-phosphate aminotransferase: hisC; aromatic-amino-acid transaminase: QLH32_10420.
- Dimethylallyl diphosphate <=> tRNA containing 6-isopentenyladenosine. Dimethylallyl diphosphate + tRNA adenine <=> Diphosphate + tRNA containing 6-isopentenyladenosine (R01122, EC 2.5.1.75). Catalysed by tRNA dimethylallyltransferase: miaA (QLH32_17730).
- Dimethylallyl diphosphate <=> 1-Hydroxy-2-methyl-2-butenyl 4-diphosphate. Dimethylallyl diphosphate + 2 Oxidized ferredoxin + H2O <=> 1-Hydroxy-2-methyl-2-butenyl 4-diphosphate + 2 Reduced ferredoxin + 2 H+ (R08210, EC 1.17.7.4). Catalysed by 4-hydroxy-3-methylbut-2-en-1-yl diphosphate reductase: ispH.
- 2-Oxoglutarate <=> Succinyl-CoA. 2-Oxoglutarate + CoA + NAD+ <=> Succinyl-CoA + CO2 + NADH + H+ (R08549, EC 1.2.1.105). Catalysed by dihydrolipoyl dehydrogenase: lpdA; 2-oxoglutarate dehydrogenase E2 component (dihydrolipoamide succinyltransferase): odhB (QLH32_06705).
- L-Glutamate <=> 2-Oxoglutarate. 2 L-Glutamate + NADP+ <=> L-Glutamine + 2-Oxoglutarate + NADPH + H+ (R00114, EC 1.4.1.13). Catalysed by glutamate synthase (NADPH) large chain: gltB (QLH32_12425).
- L-Glutamate <=> L-Glutamyl 5-phosphate. ATP + L-Glutamate <=> ADP + L-Glutamyl 5-phosphate (R00239, EC 2.7.2.11). Catalysed by glutamate 5-kinase: proB (QLH32_04865).
- L-Glutamate <=> N-Acetyl-L-glutamate. Acetyl-CoA + L-Glutamate <=> CoA + N-Acetyl-L-glutamate (R00259, EC 2.3.1.1). Catalysed by amino-acid N-acetyltransferase: argA (QLH32_10620).
- N-Acetyl-L-glutamate <=> N-Acetyl-L-glutamate 5-phosphate. ATP + N-Acetyl-L-glutamate <=> ADP + N-Acetyl-L-glutamate 5-phosphate (R02649, EC 2.7.2.8). Catalysed by acetylglutamate kinase: argB (QLH32_15510).
- Uroporphyrinogen I <=> Coproporphyrinogen I. Uroporphyrinogen I <=> Coproporphyrinogen I + 4 CO2 (R04972, EC 4.1.1.37). Catalysed by uroporphyrinogen decarboxylase: hemE.
- Heme <=> Heme O. Heme + H2O + trans,trans-Farnesyl diphosphate <=> Heme O + Diphosphate (R07411, EC 2.5.1.141). Catalysed by heme o synthase: cyoE (QLH32_17360).
- 3-Phospho-D-glycerate <=> 3-Phosphonooxypyruvate. 3-Phospho-D-glycerate + NAD+ <=> 3-Phosphonooxypyruvate + NADH + H+ (R01513, EC 1.1.1.95). Catalysed by D-3-phosphoglycerate dehydrogenase / 2-oxoglutarate reductase: serA (QLH32_12710).
- L-Serine <=> Pyruvate. L-Serine <=> Pyruvate + Ammonia (R00220, EC 4.3.1.19). Catalysed by threonine dehydratase: ilvA (QLH32_01165).
- L-Serine <=> O-Phospho-L-serine. O-Phospho-L-serine + H2O <=> L-Serine + Orthophosphate (R00582, EC 3.1.3.3). Catalysed by phosphoserine phosphatase: serB (QLH32_11330); phosphoserine / homoserine phosphotransferase: thrH.
- O-Phospho-L-serine <=> 3-Phosphonooxypyruvate. O-Phospho-L-serine + 2-Oxoglutarate <=> 3-Phosphonooxypyruvate + L-Glutamate (R04173, EC 2.6.1.52). Catalysed by phosphoserine aminotransferase: serC (QLH32_16525).
- L-Cystathionine <=> L-Homocysteine. L-Cystathionine + H2O <=> L-Homocysteine + Ammonia + Pyruvate (R01286, EC 4.4.1.13). Catalysed by cysteine-S-conjugate beta-lyase: QLH32_13045.
- L-Homocysteine <=> L-Methionine. 5-Methyltetrahydrofolate + L-Homocysteine <=> Tetrahydrofolate + L-Methionine (R00946, EC 2.1.1.13). Catalysed by 5-methyltetrahydrofolate--homocysteine methyltransferase: metH (QLH32_16400).
- 2-(2'-Methylthio)ethylmalic acid <=> 3-(2'-Methylthio)ethylmalic acid (R08620, EC 4.2.1.170). Catalysed by 3-isopropylmalate/(R)-2-methylmalate dehydratase large subunit: leuC.
- 2-Oxo-5-methylthiopentanoic acid <=> Homomethionine. 2-Oxo-5-methylthiopentanoic acid + L-Amino acid <=> Homomethionine + 2-Oxo acid (R08622, EC 2.6.1.-). Catalysed by branched-chain amino acid aminotransferase: QLH32_07930.
- 2-Phospho-D-glycerate <=> Phosphoenolpyruvate. 2-Phospho-D-glycerate <=> Phosphoenolpyruvate + H2O (R00658, EC 4.2.1.11). Catalysed by enolase 1/2/3: eno (QLH32_01330).
- 2-Phospho-D-glycerate <=> 3-Phospho-D-glycerate (R01518, EC 5.4.2.12). Catalysed by 2,3-bisphosphoglycerate-independent phosphoglycerate mutase: gpmI (QLH32_09665).
- Ammonia <=> L-Glutamine. L-Glutamine + H2O <=> L-Glutamate + Ammonia (R00256, EC 6.3.5.5). Catalysed by carbamoyl-phosphate synthase large subunit: carB; carbamoyl-phosphate synthase small subunit: carA.
- L-Proline <=> (S)-1-Pyrroline-5-carboxylate. L-Proline + NAD+ <=> (S)-1-Pyrroline-5-carboxylate + NADH + H+ (R01248, EC 1.5.1.2). Catalysed by pyrroline-5-carboxylate reductase: proC (QLH32_14270).
- L-Proline <=> (S)-1-Pyrroline-5-carboxylate. L-Proline + NADP+ <=> (S)-1-Pyrroline-5-carboxylate + NADPH + H+ (R01251, EC 1.5.1.2). Catalysed by pyrroline-5-carboxylate reductase: proC.
- L-Proline <=> (S)-1-Pyrroline-5-carboxylate. L-Proline + Quinone <=> (S)-1-Pyrroline-5-carboxylate + Hydroquinone (R01253, EC 1.5.5.2). Catalysed by RHH-type transcriptional regulator, proline utilization regulon repressor / proline dehydrogenase / delta 1-pyrroline-5-carboxylate dehydrogenase: putA (QLH32_02530).
- ATP + Glycerol <=> ADP + sn-Glycerol 3-phosphate (R00847, EC 2.7.1.30). Catalysed by glycerol kinase: glpK (QLH32_06425).
- Links D-Glyceraldehyde and D-Glycerate. D-Glyceraldehyde + NAD+ + H2O <=> D-Glycerate + NADH + H+ (R01752, EC 1.2.1.3). Catalysed by aldehyde dehydrogenase (NAD+): QLH32_00365.
- CDP-diacylglycerol <=> Phosphatidylserine. CDP-diacylglycerol + L-Serine <=> CMP + Phosphatidylserine (R01800, EC 2.7.8.8). Catalysed by CDP-diacylglycerol---serine O-phosphatidyltransferase: pssA (QLH32_08255).
- Phosphatidylserine <=> Phosphatidylethanolamine. Phosphatidylserine <=> Phosphatidylethanolamine + CO2 (R02055, EC 4.1.1.65). Catalysed by phosphatidylserine decarboxylase: asd (QLH32_11370).
- ADP <=> ATP. ATP + NDP <=> ADP + Nucleoside triphosphate (R00331, EC 2.7.4.6). Catalysed by nucleoside-diphosphate kinase: ndk (QLH32_08035).
- N-Acetyl-L-glutamate 5-semialdehyde <=> N-Acetyl-L-glutamate 5-phosphate. N-Acetyl-L-glutamate 5-semialdehyde + Orthophosphate + NADP+ <=> N-Acetyl-L-glutamate 5-phosphate + NADPH + H+ (R03443, EC 1.2.1.38). Catalysed by N-acetyl-gamma-glutamyl-phosphate reductase: argC (QLH32_01185).
- sn-Glycerol 3-phosphate <=> Glycerone phosphate. sn-Glycerol 3-phosphate + NAD+ <=> Glycerone phosphate + NADH + H+ (R00842, EC 1.1.1.94). Catalysed by glycerol-3-phosphate dehydrogenase (NAD(P)+): QLH32_03255.
- sn-Glycerol 3-phosphate <=> Glycerone phosphate. sn-Glycerol 3-phosphate + NADP+ <=> Glycerone phosphate + NADPH + H+ (R00844, EC 1.1.1.94). Catalysed by glycerol-3-phosphate dehydrogenase (NAD(P)+): QLH32_03255.
- sn-Glycerol 3-phosphate <=> Glycerone phosphate. sn-Glycerol 3-phosphate + FAD <=> Glycerone phosphate + FADH2 (R00848, EC 1.1.5.3). Catalysed by glycerol-3-phosphate dehydrogenase: glpD (QLH32_06415).
- sn-Glycerol 3-phosphate <=> 1-Acyl-sn-glycerol 3-phosphate. sn-Glycerol 3-phosphate + Acyl-CoA <=> 1-Acyl-sn-glycerol 3-phosphate + CoA (R00851, EC 2.3.1.15). Catalysed by glycerol-3-phosphate O-acyltransferase: plsB (QLH32_13000).
- D-Ribulose 5-phosphate <=> D-Xylulose 5-phosphate (R01529, EC 5.1.3.1). Catalysed by ribulose-phosphate 3-epimerase: rpe (QLH32_14475).
- 2-Polyprenyl-6-methoxyphenol <=> 2-Polyprenyl-6-methoxy-1,4-benzoquinone. 2-Polyprenyl-6-methoxyphenol + Oxygen <=> 2-Polyprenyl-6-methoxy-1,4-benzoquinone + H2O (R08773, EC 1.14.13.-). Catalysed by 2-octaprenyl-6-methoxyphenol hydroxylase: ubiH.
- 2-Polyprenyl-6-methoxy-1,4-benzoquinone <=> 2-Polyprenyl-3-methyl-6-methoxy-1,4-benzoquinone. 2-Polyprenyl-6-methoxy-1,4-benzoquinone + S-Adenosyl-L-methionine <=> 2-Polyprenyl-3-methyl-6-methoxy-1,4-benzoquinone + S-Adenosyl-L-homocysteine (R08774). Catalysed by demethylmenaquinone methyltransferase / 2-methoxy-6-polyprenyl-1,4-benzoquinol methylase: ubiE.
- D-Fructose 1,6-bisphosphate <=> Glycerone phosphate + D-Glyceraldehyde 3-phosphate (R01068, EC 4.1.2.13). Catalysed by fructose-bisphosphate aldolase, class II: fba (QLH32_02920).
- D-Glyceraldehyde 3-phosphate <=> Glycerone phosphate (R01015, EC 5.3.1.1). Catalysed by triosephosphate isomerase (TIM): tpiA (QLH32_09195).
- D-Glyceraldehyde 3-phosphate + D-Fructose 6-phosphate <=> D-Erythrose 4-phosphate + D-Xylulose 5-phosphate. D-Fructose 6-phosphate + D-Glyceraldehyde 3-phosphate <=> D-Erythrose 4-phosphate + D-Xylulose 5-phosphate (R01067, EC 2.2.1.1). Catalysed by transketolase: tkt (QLH32_02580).
- D-Glyceraldehyde 3-phosphate + Sedoheptulose 7-phosphate <=> D-Xylulose 5-phosphate + D-Ribose 5-phosphate. Sedoheptulose 7-phosphate + D-Glyceraldehyde 3-phosphate <=> D-Ribose 5-phosphate + D-Xylulose 5-phosphate (R01641, EC 2.2.1.1). Catalysed by transketolase: tkt.
- D-Ribose 5-phosphate <=> 5-Phospho-alpha-D-ribose 1-diphosphate. ATP + D-Ribose 5-phosphate <=> AMP + 5-Phospho-alpha-D-ribose 1-diphosphate (R01049, EC 2.7.6.1). Catalysed by ribose-phosphate pyrophosphokinase: QLH32_15220.
- D-Ribose 5-phosphate <=> D-Ribulose 5-phosphate (R01056, EC 5.3.1.6). Catalysed by ribose 5-phosphate isomerase A: rpiA (QLH32_01170).
- D-Glyceraldehyde 3-phosphate + Sedoheptulose 7-phosphate <=> D-Erythrose 4-phosphate + D-Fructose 6-phosphate. Sedoheptulose 7-phosphate + D-Glyceraldehyde 3-phosphate <=> D-Erythrose 4-phosphate + D-Fructose 6-phosphate (R08575, EC 2.2.1.2). Catalysed by transaldolase: tal (QLH32_03500).
- 2-Oxoadipate <=> Glutaryl-CoA. 2-Oxoadipate + CoA + NAD+ <=> Glutaryl-CoA + CO2 + NADH + H+ (R01933, EC 1.2.1.-). Catalysed by dihydrolipoyl dehydrogenase: lpdA; 2-oxoglutarate dehydrogenase E2 component (dihydrolipoamide succinyltransferase): odhB.
- Indole <=> L-Tryptophan. L-Serine + Indole <=> L-Tryptophan + H2O (R00674, EC 4.2.1.20). Catalysed by tryptophan synthase alpha chain: trpA.
- Urea-1-carboxylate <=> CO2. Urea-1-carboxylate + H2O <=> 2 CO2 + 2 Ammonia (R00005, EC 3.5.1.54). Catalysed by allophanate hydrolase: atzF (QLH32_01535).
- (S)-Malate <=> Fumarate. (S)-Malate <=> Fumarate + H2O (R01082, EC 4.2.1.2). Catalysed by fumarate hydratase, class I: QLH32_13455; fumarate hydratase, class II: fumC (QLH32_02070).
- D-Glucose 1-phosphate <=> alpha-D-Glucose 6-phosphate (R00959, EC 5.4.2.2). Catalysed by phosphomannomutase / phosphoglucomutase: QLH32_15505.
- alpha-D-Glucose 6-phosphate <=> beta-D-Glucose 6-phosphate (R02739, EC 5.3.1.9). Catalysed by glucose-6-phosphate isomerase: pgi (QLH32_10435).
- alpha-D-Glucose 6-phosphate <=> beta-D-Fructose 6-phosphate (R02740, EC 5.3.1.9). Catalysed by glucose-6-phosphate isomerase: pgi.
- alpha-D-Glucose 6-phosphate <=> D-Fructose 6-phosphate (R13199, EC 5.3.1.9). Catalysed by glucose-6-phosphate isomerase: pgi.
- D-Glucose 1-phosphate <=> D-Glucose 6-phosphate (R08639, EC 5.4.2.2). Catalysed by phosphomannomutase / phosphoglucomutase: QLH32_15505.
- D-Glucose 6-phosphate <=> D-Fructose 6-phosphate (R00771, EC 5.3.1.9). Catalysed by glucose-6-phosphate isomerase: pgi.
- L-Homoserine <=> O-Succinyl-L-homoserine. Succinyl-CoA + L-Homoserine <=> CoA + O-Succinyl-L-homoserine (R01777, EC 2.3.1.46). Catalysed by homoserine O-acetyltransferase/O-succinyltransferase: QLH32_13400.
- Succinate <=> Succinyl-CoA. ATP + Succinate + CoA <=> ADP + Orthophosphate + Succinyl-CoA (R00405, EC 6.2.1.5). Catalysed by succinyl-CoA synthetase alpha subunit: sucD (QLH32_06690); succinyl-CoA synthetase beta subunit: sucC (QLH32_06695).
- Succinate <=> Fumarate. Quinone + Succinate <=> Hydroquinone + Fumarate (R02164, EC 1.3.5.1). Catalysed by succinate dehydrogenase flavoprotein subunit: sdhA (QLH32_06725); succinate dehydrogenase cytochrome b subunit: sdhC (QLH32_06735); succinate dehydrogenase membrane anchor subunit: sdhD (QLH32_06730).
- L-Threonine <=> 2-Oxobutanoate. L-Threonine <=> 2-Oxobutanoate + Ammonia (R00996, EC 4.3.1.19). Catalysed by threonine dehydratase: ilvA.
- Fe-coproporphyrin III <=> Coproporphyrin III. Fe-coproporphyrin III + 2 H+ <=> Coproporphyrin III + Fe2+ (R11329, EC 4.99.1.9). Catalysed by protoporphyrin/coproporphyrin ferrochelatase: hemH.
- Aminofructose 6-phosphate <=> Iminoerythrose 4-phosphate. Aminofructose 6-phosphate + D-Ribose 5-phosphate <=> Iminoerythrose 4-phosphate + Sedoheptulose 7-phosphate (R06590, EC 2.2.1.1). Catalysed by transketolase: tkt.
- AMP <=> ADP. ATP + AMP <=> 2 ADP (R00127, EC 2.7.4.3). Catalysed by adenylate kinase: adk (QLH32_05825).
- IMP <=> 1-(5'-Phosphoribosyl)-5-formamido-4-imidazolecarboxamide. IMP + H2O <=> 1-(5'-Phosphoribosyl)-5-formamido-4-imidazolecarboxamide (R01127, EC 3.5.4.10). Catalysed by phosphoribosylaminoimidazolecarboxamide formyltransferase / IMP cyclohydrolase: purH (QLH32_17135).
- IMP <=> Xanthosine 5'-phosphate. IMP + NAD+ + H2O <=> Xanthosine 5'-phosphate + NADH + H+ (R01130, EC 1.1.1.205). Catalysed by IMP dehydrogenase: guaB (QLH32_11680).
- Xanthosine 5'-phosphate <=> Xanthine. Xanthosine 5'-phosphate + Diphosphate <=> Xanthine + 5-Phospho-alpha-D-ribose 1-diphosphate (R02142, EC 2.4.2.8). Catalysed by hypoxanthine phosphoribosyltransferase: hpt (QLH32_10895).
- Xanthosine 5'-phosphate <=> Xanthosine. Xanthosine 5'-phosphate + H2O <=> Xanthosine + Orthophosphate (R02719, EC 3.1.3.5). Catalysed by 5'/3'-nucleotidase: surE (QLH32_17925).
- Sulfate <=> Adenylyl sulfate. ATP + Sulfate <=> Diphosphate + Adenylyl sulfate (R00529, EC 2.7.7.4). Catalysed by sulfate adenylyltransferase subunit 1: cysN (QLH32_04485); sulfate adenylyltransferase subunit 2: cysD (QLH32_04490).
- Ethanol <=> Acetaldehyde. Ethanol + NAD+ <=> Acetaldehyde + NADH + H+ (R00754, EC 1.1.1.1). Catalysed by alcohol dehydrogenase: QLH32_09045.
- 5-Phosphoribosylamine <=> 5-Phospho-alpha-D-ribose 1-diphosphate. 5-Phosphoribosylamine + Diphosphate + L-Glutamate <=> L-Glutamine + 5-Phospho-alpha-D-ribose 1-diphosphate + H2O (R01072, EC 2.4.2.14). Catalysed by amidophosphoribosyltransferase: purF (QLH32_03225).
- L-Leucine <=> 4-Methyl-2-oxopentanoate. L-Leucine + 2-Oxoglutarate <=> 4-Methyl-2-oxopentanoate + L-Glutamate (R01090, EC 2.6.1.42). Catalysed by branched-chain amino acid aminotransferase: QLH32_07930.
- (S)-3-Hydroxybutanoyl-CoA <=> Acetoacetyl-CoA. (S)-3-Hydroxybutanoyl-CoA + NAD+ <=> Acetoacetyl-CoA + NADH + H+ (R01975, EC 1.1.1.35). Catalysed by 3-hydroxyacyl-CoA dehydrogenase / enoyl-CoA hydratase / 3-hydroxybutyryl-CoA epimerase: QLH32_07595; 3-hydroxyacyl-CoA dehydrogenase / enoyl-CoA hydratase / 3-hydroxybutyryl-CoA epimerase / enoyl-CoA isomerase: fadB (QLH32_09295).
- Long-chain aldehyde <=> Long-chain acyl-CoA. Long-chain aldehyde + CoA + NADP+ <=> Long-chain acyl-CoA + NADPH + H+ (R02620, EC 1.2.1.-). Catalysed by fatty acyl-CoA reductase: QLH32_12245.
- (S)-3-Hydroxybutanoyl-CoA <=> Crotonoyl-CoA. (S)-3-Hydroxybutanoyl-CoA <=> Crotonoyl-CoA + H2O (R03026, EC 4.2.1.17). Catalysed by 3-hydroxyacyl-CoA dehydrogenase / enoyl-CoA hydratase / 3-hydroxybutyryl-CoA epimerase: QLH32_07595; 3-hydroxyacyl-CoA dehydrogenase / enoyl-CoA hydratase / 3-hydroxybutyryl-CoA epimerase / enoyl-CoA isomerase: fadB.
- 5-Phosphoribosylamine <=> 5'-Phosphoribosylglycinamide. ATP + 5-Phosphoribosylamine + Glycine <=> ADP + Orthophosphate + 5'-Phosphoribosylglycinamide (R04144, EC 6.3.4.13). Catalysed by phosphoribosylamine---glycine ligase: purD (QLH32_17130).
- 5'-Phosphoribosylglycinamide <=> 5'-Phosphoribosyl-N-formylglycinamide. 10-Formyltetrahydrofolate + 5'-Phosphoribosylglycinamide <=> Tetrahydrofolate + 5'-Phosphoribosyl-N-formylglycinamide (R04325, EC 2.1.2.2). Catalysed by phosphoribosylglycinamide formyltransferase 1: purN (QLH32_16585).
- 5'-Phosphoribosyl-N-formylglycinamide <=> 2-(Formamido)-N1-(5'-phosphoribosyl)acetamidine. ATP + 5'-Phosphoribosyl-N-formylglycinamide + L-Glutamine + H2O <=> ADP + Orthophosphate + 2-(Formamido)-N1-(5'-phosphoribosyl)acetamidine + L-Glutamate (R04463, EC 6.3.5.3). Catalysed by phosphoribosylformylglycinamidine synthase: purL (QLH32_16690).
- 2-(Formamido)-N1-(5'-phosphoribosyl)acetamidine <=> Aminoimidazole ribotide. ATP + 2-(Formamido)-N1-(5'-phosphoribosyl)acetamidine <=> ADP + Orthophosphate + Aminoimidazole ribotide (R04208, EC 6.3.3.1). Catalysed by phosphoribosylformylglycinamidine cyclo-ligase: purM (QLH32_16590).
- 5-Carboxyamino-1-(5-phospho-D-ribosyl)imidazole <=> 1-(5-Phospho-D-ribosyl)-5-amino-4-imidazolecarboxylate (R07405, EC 5.4.99.18). Catalysed by 5-(carboxyamino)imidazole ribonucleotide mutase: purE (QLH32_10960).
- 1-(5'-Phosphoribosyl)-5-amino-4-(N-succinocarboxamide)-imidazole <=> 1-(5'-Phosphoribosyl)-5-amino-4-imidazolecarboxamide. 1-(5'-Phosphoribosyl)-5-amino-4-(N-succinocarboxamide)-imidazole <=> Fumarate + 1-(5'-Phosphoribosyl)-5-amino-4-imidazolecarboxamide (R04559, EC 4.3.2.2). Catalysed by adenylosuccinate lyase: purB (QLH32_17875).
- 1-(5'-Phosphoribosyl)-5-amino-4-imidazolecarboxamide <=> 1-(5'-Phosphoribosyl)-5-formamido-4-imidazolecarboxamide. 10-Formyltetrahydrofolate + 1-(5'-Phosphoribosyl)-5-amino-4-imidazolecarboxamide <=> Tetrahydrofolate + 1-(5'-Phosphoribosyl)-5-formamido-4-imidazolecarboxamide (R04560, EC 2.1.2.3). Catalysed by phosphoribosylaminoimidazolecarboxamide formyltransferase / IMP cyclohydrolase: purH.
- (2S,3S)-3-Hydroxy-2-methylbutanoyl-CoA <=> 2-Methylacetoacetyl-CoA. (2S,3S)-3-Hydroxy-2-methylbutanoyl-CoA + NAD+ <=> 2-Methylacetoacetyl-CoA + NADH + H+ (R04203, EC 1.1.1.35). Catalysed by 3-hydroxyacyl-CoA dehydrogenase / enoyl-CoA hydratase / 3-hydroxybutyryl-CoA epimerase: QLH32_07595; 3-hydroxyacyl-CoA dehydrogenase / enoyl-CoA hydratase / 3-hydroxybutyryl-CoA epimerase / enoyl-CoA isomerase: fadB.
- (2S,3S)-3-Hydroxy-2-methylbutanoyl-CoA <=> 2-Methylbut-2-enoyl-CoA. (2S,3S)-3-Hydroxy-2-methylbutanoyl-CoA <=> 2-Methylbut-2-enoyl-CoA + H2O (R04204, EC 4.2.1.17). Catalysed by 3-hydroxyacyl-CoA dehydrogenase / enoyl-CoA hydratase / 3-hydroxybutyryl-CoA epimerase: QLH32_07595; 3-hydroxyacyl-CoA dehydrogenase / enoyl-CoA hydratase / 3-hydroxybutyryl-CoA epimerase / enoyl-CoA isomerase: fadB.
- 2-Octaprenyl-6-methoxy-1,4-benzoquinone <=> 2-Octaprenyl-3-methyl-6-methoxy-1,4-benzoquinone. 2-Octaprenyl-6-methoxy-1,4-benzoquinone + S-Adenosyl-L-methionine <=> 2-Octaprenyl-3-methyl-6-methoxy-1,4-benzoquinone + S-Adenosyl-L-homocysteine (R04990). Catalysed by demethylmenaquinone methyltransferase / 2-methoxy-6-polyprenyl-1,4-benzoquinol methylase: ubiE.
- 2-Octaprenyl-3-methyl-5-hydroxy-6-methoxy-1,4-benzoquinone <=> Ubiquinone-8. 2-Octaprenyl-3-methyl-5-hydroxy-6-methoxy-1,4-benzoquinone + S-Adenosyl-L-methionine <=> Ubiquinone-8 + S-Adenosyl-L-homocysteine (R05614, EC 2.1.1.64). Catalysed by 2-polyprenyl-6-hydroxyphenyl methylase / 3-demethylubiquinone-9 3-methyltransferase: ubiG.
- UDP-glucose <=> D-Glucose 1-phosphate. UTP + D-Glucose 1-phosphate <=> Diphosphate + UDP-glucose (R00289, EC 2.7.7.9). Catalysed by UTP--glucose-1-phosphate uridylyltransferase: galU (QLH32_10445).
- Enzyme N6-(dihydrolipoyl)lysine + NAD+ <=> Enzyme N6-(lipoyl)lysine + NADH + H+ (R07618, EC 1.8.1.4). Catalysed by dihydrolipoyl dehydrogenase: lpdA.

The pathway described above: Biosynthesis of secondary metabolites - Acinetobacter corruptisaponis
KEGG pathway acot01110

Modules complete in this genome
- Valine/isoleucine biosynthesis, pyruvate => valine / 2-oxobutanoate => isoleucine (M00019)
- Cysteine biosynthesis, serine => cysteine (M00021)
- Shikimate pathway, phosphoenolpyruvate + erythrose-4P => chorismate (M00022)
- Tryptophan biosynthesis, chorismate => tryptophan (M00023)
- Phenylalanine biosynthesis, chorismate => phenylpyruvate => phenylalanine (M00024)
- Histidine biosynthesis, PRPP => histidine (M00026)
- Glyoxylate cycle (M00012)
- Heme biosynthesis, plants and bacteria, glutamate => heme (M00121)
- Leucine biosynthesis, 2-oxoisovalerate => 2-oxoisocaproate (M00432)
- dTDP-L-Rha biosynthesis, Glc-1P => dTDP-L-Rha (M00793)
